Pentose phosphate pathway in Escherichia coli
Subsystem of Escherichia_coli_str_K_12_substr_MG1655.mat&Lactobacillus_plantarum_JDM1.mat (Aruldoss-Immanuel/Community_model), a genome-scale metabolic model of Escherichia coli. It holds 51 reactions and 52 genes.

1. 5-dehydro-D-gluconate reductase (5DGLCNR_org1)
   5-Dehydro-D-gluconate + H+ + NADPH <-> D-gluconate + NADP+  (c org1)
   Genes: 511145.12.peg.4397_org1

2. D-gluconate:NAPD oxidoreductase (GLCNOXy_org1)
   D-gluconate + NADP+ <-> 2-Dehydro-D-gluconate + H+ + NADPH  (c org1)
   Genes: 511145.12.peg.3666_org1

3. gluconokinase (GNK_org1)
   ATP + D-gluconate -> 6-Phospho-D-gluconate + ADP + H+  (c org1)
   Genes: 511145.12.peg.3533_org1 or 511145.12.peg.4399_org1

4. 6-phosphogluconate dehydratase (EDD_org1)
   6-Phospho-D-gluconate -> 2-Dehydro-3-deoxy-D-gluconate 6-phosphate + H2O  (c org1)
   Genes: 511145.12.peg.1929_org1

5. 2-dehydro-3-deoxy-phosphogluconate aldolase (EDA_org1)
   2-Dehydro-3-deoxy-D-gluconate 6-phosphate -> Glyceraldehyde 3-phosphate + pyruvate  (c org1)

6. 2-Deoxy-D-ribose-5-phosphate acetaldehyde-lyase (DRPAr_org1)
   2-deoxy-D-ribose 5-phosphate(2-) <-> acetaldehyde + Glyceraldehyde 3-phosphate  (c org1)
   Genes: 511145.12.peg.4529_org1

7. Transaldolase (TALA_org1)
   Glyceraldehyde 3-phosphate + Sedoheptulose 7-phosphate <-> D-Erythrose 4-phosphate + D-Fructose 6-phosphate  (c org1)
   Genes: 511145.12.peg.2558_org1 or 511145.12.peg.4068_org1 or 511145.12.peg.7_org1 or 511145.12.peg.852_org1

8. Sedoheptulose 1,7-bisphosphate D-glyceraldehyde-3-phosphate-lyase (FBA3_org1)
   Sedoheptulose 1,7-bisphosphate <-> Dihydroxyacetone phosphate + D-Erythrose 4-phosphate  (c org1)
   Genes: 511145.12.peg.2174_org1 or 511145.12.peg.3020_org1

9. Transketolase (TKT2_org1)
   D-Erythrose 4-phosphate + D-xylulose 5-phosphate(2-) <-> D-Fructose 6-phosphate + Glyceraldehyde 3-phosphate  (c org1)
   Genes: 511145.12.peg.2559_org1 or 511145.12.peg.3029_org1

10. Transketolase (TKT1_org1)
   alpha-D-Ribose 5-phosphate + D-xylulose 5-phosphate(2-) <-> Glyceraldehyde 3-phosphate + Sedoheptulose 7-phosphate  (c org1)
   Genes: 511145.12.peg.2559_org1 or 511145.12.peg.3029_org1

11. ATPSedoheptulose 7-phosphate 1-phosphotransferase (PFK_3_org1)
   ATP + Sedoheptulose 7-phosphate -> ADP + H+ + Sedoheptulose 1,7-bisphosphate  (c org1)
   Genes: 511145.12.peg.4032_org1

12. Phosphogluconate Dehydrogenase (GND_org1)
   6-Phospho-D-gluconate + NADP+ -> CO2 + NADPH + D-ribulose 5-phosphate(2-)  (c org1)
   Genes: 511145.12.peg.2106_org1

13. Ribulose 5-Phosphate 3-Epimerase (RPE_org1)
   D-ribulose 5-phosphate(2-) <-> D-xylulose 5-phosphate(2-)  (c org1)
   Genes: 511145.12.peg.3479_org1

14. Ribose-5-Phosphate Isomerase (RPI_org1)
   alpha-D-Ribose 5-phosphate <-> D-ribulose 5-phosphate(2-)  (c org1)
   Genes: 511145.12.peg.3009_org1 or 511145.12.peg.4218_org1

15. Deoxyribokinase (DRBK_org1)
   ATP + 2-deoxy-D-ribose -> 2-deoxy-D-ribose 5-phosphate(2-) + ADP + H+  (c org1)
   Genes: 511145.12.peg.3877_org1

16. 2-Deoxy-D-Ribose 1-Phosphate 1, 5-Phosphomutase Ec:5.4.2.7 (r0570_org1)
   2-Deoxy-D-ribose 1-phosphate <-> 2-deoxy-D-ribose 5-phosphate(2-)  (c org1)
   Genes: 511145.12.peg.4531_org1

17. beta-D-Glucose-6-phosphateNADP+ 1-oxoreductase (G6PBDH_org1)
   beta-D-glucose 6-phosphate + NADP+ <-> 6-phospho-D-glucono-1,5-lactone + H+ + NADPH  (c org1)
   Genes: 511145.12.peg.1930_org1

18. 6-Phosphogluconolactonase (PGL_org1)
   6-phospho-D-glucono-1,5-lactone + H2O -> 6-Phospho-D-gluconate + H+  (c org1)
   Genes: 511145.12.peg.793_org1

19. glucose 6-phosphate dehydrogenase (G6PDH2_org1)
   D-Glucose 6-phosphate + NADP+ -> 6-phospho-D-glucono-1,5-lactone + H+ + NADPH  (c org1)
   Genes: 511145.12.peg.1930_org1

20. Glucose dehydrogenase (ubiquinone-8 as acceptor) (GLCDe_org1)
   D-glucose [e org1] + H2O [e org1] + Ubiquinone-8 [c org1] -> D-gluconate [e org1] + H+ [e org1] + Ubiquinol-8 [c org1]
   Genes: 511145.12.peg.127_org1 or 511145.12.peg.864_org1

21. beta-D-Glucose:quinone 1-oxoreductase (menaquinone) (GNOXmq_org1)
   beta D-glucose + Menaquinone 8 <-> Gluconolactone + Menaquinol 8  (c org1)
   Genes: 511145.12.peg.127_org1

22. beta-D-Glucose:quinone 1-oxoreductase (ubiquinone) (GNOXuq_org1)
   beta D-glucose + Ubiquinone-8 <-> Gluconolactone + Ubiquinol-8  (c org1)
   Genes: 511145.12.peg.127_org1

23. L-idonate 5-dehydrogenase (IDOND_org1)
   5-Dehydro-D-gluconate + H+ + NADH <-> L-Idonate + NAD+  (c org1)
   Genes: 511145.12.peg.4398_org1

24. L-indonate 5-dehydrogenase (NADP) (IDOND2_org1)
   5-Dehydro-D-gluconate + H+ + NADPH -> L-Idonate + NADP+  (c org1)
   Genes: 511145.12.peg.4398_org1

25. Phosphopentomutase (PPM_org1)
   alpha-D-Ribose 1-phosphate <-> alpha-D-Ribose 5-phosphate  (c org1)
   Genes: 511145.12.peg.4531_org1

26. Phosphoribosylpyrophosphate Synthetase (PRPPS_org1)
   ATP + alpha-D-Ribose 5-phosphate <-> AMP + H+ + 5-Phospho-alpha-D-ribose 1-diphosphate  (c org1)
   Genes: 511145.12.peg.1255_org1

27. Ribokinase (RBK_org1)
   ATP + D-ribose -> ADP + H+ + alpha-D-Ribose 5-phosphate  (c org1)
   Genes: 511145.12.peg.3877_org1

28. D-Ribulokinase (RBK_D_org1)
   ATP + D-ribulose -> ADP + H+ + D-ribulose 5-phosphate(2-)  (c org1)
   Genes: 511145.12.peg.65_org1

29. L-ribulokinase (L-ribulose) (RBK_L1_org1)
   ATP + L-Ribulose -> ADP + H+ + L-Ribulose 5-phosphate  (c org1)
   Genes: 511145.12.peg.65_org1

30. Xylulokinase (XYLK_org1)
   ATP + D-xylulose -> ADP + H+ + D-xylulose 5-phosphate(2-)  (c org1)
   Genes: 511145.12.peg.3679_org1

31. Deoxyribokinase (DRBK_org2)
   ATP + 2-deoxy-D-ribose -> 2-deoxy-D-ribose 5-phosphate(2-) + ADP + H+  (c org2)
   Genes: 644042.15.peg.1934_org2 or 644042.15.peg.3024_org2

32. 2-dehydro-3-deoxy-D-gluconate-6-phosphate (EDA_R_org2)
   2-Dehydro-3-deoxy-D-gluconate 6-phosphate <-> Glyceraldehyde 3-phosphate + pyruvate  (c org2)
   Genes: 644042.15.peg.586_org2

33. Transaldolase (TALA_org2)
   Glyceraldehyde 3-phosphate + Sedoheptulose 7-phosphate <-> D-Erythrose 4-phosphate + D-Fructose 6-phosphate  (c org2)
   Genes: 644042.15.peg.2154_org2 or 644042.15.peg.2924_org2

34. Sedoheptulose 1,7-bisphosphate D-glyceraldehyde-3-phosphate-lyase (FBA3_org2)
   Sedoheptulose 1,7-bisphosphate <-> Dihydroxyacetone phosphate + D-Erythrose 4-phosphate  (c org2)
   Genes: 644042.15.peg.292_org2

35. Transketolase (TKT2_org2)
   D-Erythrose 4-phosphate + D-xylulose 5-phosphate(2-) <-> D-Fructose 6-phosphate + Glyceraldehyde 3-phosphate  (c org2)
   Genes: 644042.15.peg.2923_org2 or 644042.15.peg.910_org2

36. Transketolase (TKT1_org2)
   alpha-D-Ribose 5-phosphate + D-xylulose 5-phosphate(2-) <-> Glyceraldehyde 3-phosphate + Sedoheptulose 7-phosphate  (c org2)
   Genes: 644042.15.peg.2923_org2 or 644042.15.peg.910_org2

37. ATPSedoheptulose 7-phosphate 1-phosphotransferase (PFK_3_org2)
   ATP + Sedoheptulose 7-phosphate -> ADP + H+ + Sedoheptulose 1,7-bisphosphate  (c org2)
   Genes: 644042.15.peg.1639_org2

38. beta-D-Glucose-6-phosphateNADP+ 1-oxoreductase (G6PBDH_org2)
   beta-D-glucose 6-phosphate + NADP+ <-> 6-phospho-D-glucono-1,5-lactone + H+ + NADPH  (c org2)
   Genes: 644042.15.peg.2219_org2

39. Glucose 6-Phosphate Dehydrogenase (G6PDH2r_org2)
   D-Glucose 6-phosphate + NADP+ <-> 6-phospho-D-glucono-1,5-lactone + H+ + NADPH  (c org2)
   Genes: 644042.15.peg.2219_org2

40. 6-Phosphogluconolactonase (PGL_org2)
   6-phospho-D-glucono-1,5-lactone + H2O -> 6-Phospho-D-gluconate + H+  (c org2)
   Genes: 644042.15.peg.1903_org2

41. Phosphogluconate Dehydrogenase (GND_org2)
   6-Phospho-D-gluconate + NADP+ -> CO2 + NADPH + D-ribulose 5-phosphate(2-)  (c org2)
   Genes: 644042.15.peg.1081_org2 or 644042.15.peg.1325_org2

42. Ribulose 5-Phosphate 3-Epimerase (RPE_org2)
   D-ribulose 5-phosphate(2-) <-> D-xylulose 5-phosphate(2-)  (c org2)
   Genes: 644042.15.peg.1396_org2

43. D-Xylulose 5-phosphate D-glyceraldehyde-3-phosphate-lyase (XU5PG3PL_org2)
   phosphate + D-xylulose 5-phosphate(2-) -> Acetyl phosphate + Glyceraldehyde 3-phosphate + H2O  (c org2)
   Genes: 644042.15.peg.2201_org2 or 644042.15.peg.2935_org2

44. Ribose-5-Phosphate Isomerase (RPI_org2)
   alpha-D-Ribose 5-phosphate <-> D-ribulose 5-phosphate(2-)  (c org2)
   Genes: 644042.15.peg.318_org2 or 644042.15.peg.547_org2

45. gluconokinase (GNK_org2)
   ATP + D-gluconate -> 6-Phospho-D-gluconate + ADP + H+  (c org2)
   Genes: 644042.15.peg.1080_org2

46. beta-D-Glucose:NAD+ 1-oxoreductase (GNOX_org2)
   beta D-glucose + NAD+ <-> Gluconolactone + H+ + NADH  (c org2)
   Genes: 644042.15.peg.2511_org2

47. beta-D-Glucose:NADP+ 1-oxoreductase (GNOXy_org2)
   beta D-glucose + NADP+ <-> Gluconolactone + H+ + NADPH  (c org2)
   Genes: 644042.15.peg.2511_org2

48. Ribokinase (RBK_org2)
   ATP + D-ribose -> ADP + H+ + alpha-D-Ribose 5-phosphate  (c org2)
   Genes: 644042.15.peg.1934_org2 or 644042.15.peg.3024_org2

49. Phosphoribosylpyrophosphate Synthetase (PRPPS_org2)
   ATP + alpha-D-Ribose 5-phosphate <-> AMP + H+ + 5-Phospho-alpha-D-ribose 1-diphosphate  (c org2)
   Genes: 644042.15.peg.1860_org2 or 644042.15.peg.401_org2

50. D-Ribulokinase (RBK_D_org2)
   ATP + D-ribulose -> ADP + H+ + D-ribulose 5-phosphate(2-)  (c org2)
   Genes: 644042.15.peg.2940_org2

51. L-ribulokinase (L-ribulose) (RBK_L1_org2)
   ATP + L-Ribulose -> ADP + H+ + L-Ribulose 5-phosphate  (c org2)
   Genes: 644042.15.peg.2940_org2

Genes: 511145.12.peg.4397_org1, 511145.12.peg.3877_org1, 511145.12.peg.4529_org1, 511145.12.peg.1929_org1, 511145.12.peg.2174_org1, 511145.12.peg.3020_org1, 511145.12.peg.1930_org1, 511145.12.peg.127_org1, 511145.12.peg.864_org1, 511145.12.peg.3666_org1, 511145.12.peg.2106_org1, 511145.12.peg.3533_org1, 511145.12.peg.4399_org1, 511145.12.peg.4398_org1, 511145.12.peg.4032_org1, 511145.12.peg.793_org1, 511145.12.peg.4531_org1, 511145.12.peg.1255_org1, 511145.12.peg.65_org1, 511145.12.peg.3479_org1, 511145.12.peg.3009_org1, 511145.12.peg.4218_org1, 511145.12.peg.2558_org1, 511145.12.peg.4068_org1, 511145.12.peg.7_org1, 511145.12.peg.852_org1, 511145.12.peg.2559_org1, 511145.12.peg.3029_org1, 511145.12.peg.3679_org1, 644042.15.peg.1934_org2, 644042.15.peg.3024_org2, 644042.15.peg.586_org2, 644042.15.peg.292_org2, 644042.15.peg.2219_org2, 644042.15.peg.1081_org2, 644042.15.peg.1325_org2, 644042.15.peg.1080_org2, 644042.15.peg.2511_org2, 644042.15.peg.1639_org2, 644042.15.peg.1903_org2, 644042.15.peg.1860_org2, 644042.15.peg.401_org2, 644042.15.peg.2940_org2, 644042.15.peg.1396_org2, 644042.15.peg.318_org2, 644042.15.peg.547_org2, 644042.15.peg.2154_org2, 644042.15.peg.2924_org2, 644042.15.peg.2923_org2, 644042.15.peg.910_org2, 644042.15.peg.2201_org2, 644042.15.peg.2935_org2